Propanoate metabolism in Bifidobacterium actinocoloniiforme DSM 22766
Subsystem of KBase model GCF_001263395.1, a genome-scale metabolic model of Bifidobacterium actinocoloniiforme DSM 22766. It holds 4 reactions and 3 genes.
The model file names no subsystems; reactions are grouped by the subsystem or pathway that their identifiers have in BiGG, VMH, KEGG or MetaCyc, so a group may be only a fragment of its pathway.

1. propanoyl-CoA:formate C-propanoyltransferase (rxn04794_c0), EC 2.3.1.-, 2.3.1.54
   CoA + 2-Oxobutyrate <-> Formate + Propionyl-CoA  (cytosol)
   Genes: AB656_RS02585

2. propanoyl-CoA:phosphate propanoyltransferase (rxn00670_c0), EC 2.3.1.-, 2.3.1.222, 2.3.1.8
   Phosphate + Propionyl-CoA <-> CoA + Propionyl phosphate  (cytosol)
   Genes: AB656_RS01615

3. ATP:propanoate phosphotransferase (rxn00985_c0), EC 2.7.2.1, 2.7.2.15
   ATP + Propionate <-> ADP + Propionyl phosphate  (cytosol)
   Genes: AB656_RS01610

4. 1-aminocyclopropane-1-carboxylate aminohydrolase (isomerizing) (rxn00738_c0), EC 3.5.99.7, 4.1.99.4-
   NH3 + 2-Oxobutyrate -> H2O + 1-Aminocyclopropane-1-carboxylate  (cytosol)

Genes: AB656_RS02585, AB656_RS01615, AB656_RS01610